modelSCE_EST (edkerk/pcSecYeastSpecies): Reactions with no subsystem (part 122 of 132)
Organism: Saccharomyces cerevisiae S288C
21264 reactions and 874 genes.

20316. r_YFR031C_A_subunit_degradation
   330 H2O + 330 ATP + YFR031C_A_subunit -> 330 H+ + 330 phosphate + 8 L-glutamate + 3 L-methionine + 23 L-alanine + 8 L-glutamine + 330 ADP + 9 L-aspartate + 35 L-glycine + 26 L-arginine + 11 L-asparagine + 15 L-serine + 10 L-histidine + 18 L-isoleucine + 11 L-proline + 10 L-threonine + L-tryptophan + 7 L-tyrosine + 16 L-leucine + 19 L-lysine + 5 L-phenylalanine + 20 L-valine  (cytoplasm)

20317. YFR032C_A folding into c (YFR032C_A_folding_c)
   YFR032C_A_peptide -> YFR032C_A_folding  (cytoplasm)

20318. YFR032C_A Misfolding (YFR032C_A_misfold_c)
   YFR032C_A_folding -> YFR032C_A_misfolding  (cytoplasm)

20319. YFR032C_A Misfolding (YFR032C_A_degradation_misfolding_c)
   YFR032C_A_misfolding -> YFR032C_A_subunit  (cytoplasm)

20320. r_YFR032C_A_subunit_degradation
   76 H2O + 76 ATP + YFR032C_A_subunit -> 76 H+ + 76 phosphate + 2 L-methionine + 9 L-alanine + L-glutamine + 76 ADP + L-aspartate + 3 L-glycine + 4 L-arginine + 4 L-asparagine + 2 L-serine + 6 L-histidine + L-isoleucine + 3 L-proline + 4 L-threonine + 2 L-tyrosine + 3 L-leucine + 13 L-lysine + L-phenylalanine + L-valine  (cytoplasm)

20321. YFR050C folding into c (YFR050C_folding_c)
   YFR050C_peptide -> YFR050C_folding  (cytoplasm)

20322. YFR050C Misfolding (YFR050C_misfold_c)
   YFR050C_folding -> YFR050C_misfolding  (cytoplasm)

20323. YFR050C Misfolding (YFR050C_degradation_misfolding_c)
   YFR050C_misfolding -> YFR050C_subunit  (cytoplasm)

20324. r_YFR050C_subunit_degradation
   345 H2O + 345 ATP + YFR050C_subunit -> 345 H+ + 345 phosphate + 11 L-glutamate + 10 L-methionine + 23 L-alanine + 10 L-glutamine + 345 ADP + 17 L-aspartate + 19 L-glycine + 13 L-arginine + 20 L-asparagine + 18 L-serine + 3 L-histidine + 18 L-isoleucine + 11 L-proline + 16 L-threonine + 3 L-tryptophan + 13 L-tyrosine + 21 L-leucine + 12 L-lysine + 8 L-phenylalanine + 21 L-valine  (cytoplasm)

20325. YFR052W folding into c (YFR052W_folding_c)
   YFR052W_peptide -> YFR052W_folding  (cytoplasm)

20326. YFR052W Misfolding (YFR052W_misfold_c)
   YFR052W_folding -> YFR052W_misfolding  (cytoplasm)

20327. YFR052W Misfolding (YFR052W_degradation_misfolding_c)
   YFR052W_misfolding -> YFR052W_subunit  (cytoplasm)

20328. r_YFR052W_subunit_degradation
   356 H2O + 356 ATP + YFR052W_subunit -> 356 H+ + 356 phosphate + 24 L-glutamate + 7 L-methionine + 14 L-alanine + 10 L-glutamine + 356 ADP + 19 L-aspartate + 4 L-glycine + 4 L-arginine + 25 L-asparagine + 26 L-serine + L-cysteine + 4 L-histidine + 24 L-isoleucine + 8 L-proline + 9 L-threonine + 3 L-tryptophan + 13 L-tyrosine + 37 L-leucine + 25 L-lysine + 14 L-phenylalanine + 4 L-valine  (cytoplasm)

20329. YGL011C folding into c (YGL011C_folding_c)
   YGL011C_peptide -> YGL011C_folding  (cytoplasm)

20330. YGL011C Misfolding (YGL011C_misfold_c)
   YGL011C_folding -> YGL011C_misfolding  (cytoplasm)

20331. YGL011C Misfolding (YGL011C_degradation_misfolding_c)
   YGL011C_misfolding -> YGL011C_subunit  (cytoplasm)

20332. r_YGL011C_subunit_degradation
   327 H2O + 327 ATP + YGL011C_subunit -> 327 H+ + 327 phosphate + 18 L-glutamate + 7 L-methionine + 28 L-alanine + 8 L-glutamine + 327 ADP + 14 L-aspartate + 14 L-glycine + 11 L-arginine + 11 L-asparagine + 14 L-serine + 3 L-cysteine + 4 L-histidine + 18 L-isoleucine + 10 L-proline + 18 L-threonine + L-tryptophan + 13 L-tyrosine + 15 L-leucine + 18 L-lysine + 10 L-phenylalanine + 18 L-valine  (cytoplasm)

20333. YGL019W folding into c (YGL019W_folding_c)
   YGL019W_peptide -> YGL019W_folding  (cytoplasm)

20334. YGL019W Misfolding (YGL019W_misfold_c)
   YGL019W_folding -> YGL019W_misfolding  (cytoplasm)

20335. YGL019W Misfolding (YGL019W_degradation_misfolding_c)
   YGL019W_misfolding -> YGL019W_subunit  (cytoplasm)

20336. r_YGL019W_subunit_degradation
   361 H2O + 361 ATP + YGL019W_subunit -> 361 H+ + 361 phosphate + 36 L-glutamate + 8 L-methionine + 12 L-alanine + 11 L-glutamine + 361 ADP + 22 L-aspartate + 16 L-glycine + 13 L-arginine + 6 L-asparagine + 22 L-serine + 9 L-cysteine + 8 L-histidine + 8 L-isoleucine + 13 L-proline + 10 L-threonine + 4 L-tryptophan + 12 L-tyrosine + 21 L-leucine + 15 L-lysine + 18 L-phenylalanine + 15 L-valine  (cytoplasm)

20337. YGL030W folding into c (YGL030W_folding_c)
   YGL030W_peptide -> YGL030W_folding  (cytoplasm)

20338. YGL030W Misfolding (YGL030W_misfold_c)
   YGL030W_folding -> YGL030W_misfolding  (cytoplasm)

20339. YGL030W Misfolding (YGL030W_degradation_misfolding_c)
   YGL030W_misfolding -> YGL030W_subunit  (cytoplasm)

20340. r_YGL030W_subunit_degradation
   136 H2O + 136 ATP + YGL030W_subunit -> 136 H+ + 136 phosphate + 5 L-glutamate + 3 L-methionine + 8 L-alanine + 4 L-glutamine + 136 ADP + 2 L-aspartate + 9 L-glycine + 3 L-arginine + 4 L-asparagine + 10 L-serine + 7 L-isoleucine + 2 L-proline + 7 L-threonine + 6 L-tyrosine + 13 L-leucine + 12 L-lysine + 2 L-phenylalanine + 9 L-valine  (cytoplasm)

20341. YGL031C folding into c (YGL031C_folding_c)
   YGL031C_peptide -> YGL031C_folding  (cytoplasm)

20342. YGL031C Misfolding (YGL031C_misfold_c)
   YGL031C_folding -> YGL031C_misfolding  (cytoplasm)

20343. YGL031C Misfolding (YGL031C_degradation_misfolding_c)
   YGL031C_misfolding -> YGL031C_subunit  (cytoplasm)

20344. r_YGL031C_subunit_degradation
   201 H2O + 201 ATP + YGL031C_subunit -> 201 H+ + 201 phosphate + 10 L-glutamate + 2 L-methionine + 18 L-alanine + 7 L-glutamine + 201 ADP + 3 L-aspartate + 8 L-glycine + 16 L-arginine + 4 L-asparagine + 14 L-serine + 2 L-histidine + 7 L-isoleucine + 4 L-proline + 7 L-threonine + L-tryptophan + L-tyrosine + 7 L-leucine + 30 L-lysine + 8 L-phenylalanine + 7 L-valine  (cytoplasm)

20345. YGL048C folding into c (YGL048C_folding_c)
   YGL048C_peptide -> YGL048C_folding  (cytoplasm)

20346. YGL048C Misfolding (YGL048C_misfold_c)
   YGL048C_folding -> YGL048C_misfolding  (cytoplasm)

20347. YGL048C Misfolding (YGL048C_degradation_misfolding_c)
   YGL048C_misfolding -> YGL048C_subunit  (cytoplasm)

20348. r_YGL048C_subunit_degradation
   526 H2O + 526 ATP + YGL048C_subunit -> 526 H+ + 526 phosphate + 35 L-glutamate + 15 L-methionine + 26 L-alanine + 13 L-glutamine + 526 ADP + 20 L-aspartate + 27 L-glycine + 27 L-arginine + 14 L-asparagine + 24 L-serine + 4 L-cysteine + 8 L-histidine + 31 L-isoleucine + 16 L-proline + 18 L-threonine + 8 L-tyrosine + 37 L-leucine + 36 L-lysine + 10 L-phenylalanine + 37 L-valine  (cytoplasm)

20349. YGL076C folding into c (YGL076C_folding_c)
   YGL076C_peptide -> YGL076C_folding  (cytoplasm)

20350. YGL076C Misfolding (YGL076C_misfold_c)
   YGL076C_folding -> YGL076C_misfolding  (cytoplasm)

20351. YGL076C Misfolding (YGL076C_degradation_misfolding_c)
   YGL076C_misfolding -> YGL076C_subunit  (cytoplasm)

20352. r_YGL076C_subunit_degradation
   317 H2O + 317 ATP + YGL076C_subunit -> 317 H+ + 317 phosphate + 16 L-glutamate + 3 L-methionine + 24 L-alanine + 12 L-glutamine + 317 ADP + 4 L-aspartate + 15 L-glycine + 15 L-arginine + 14 L-asparagine + 12 L-serine + 4 L-histidine + 21 L-isoleucine + 11 L-proline + 9 L-threonine + 2 L-tryptophan + 10 L-tyrosine + 20 L-leucine + 29 L-lysine + 10 L-phenylalanine + 14 L-valine  (cytoplasm)

20353. YGL099W folding into c (YGL099W_folding_c)
   YGL099W_peptide -> YGL099W_folding  (cytoplasm)

20354. YGL099W Misfolding (YGL099W_misfold_c)
   YGL099W_folding -> YGL099W_misfolding  (cytoplasm)

20355. YGL099W Misfolding (YGL099W_degradation_misfolding_c)
   YGL099W_misfolding -> YGL099W_subunit  (cytoplasm)

20356. r_YGL099W_subunit_degradation
   832 H2O + 832 ATP + YGL099W_subunit -> 832 H+ + 832 phosphate + 49 L-glutamate + 11 L-methionine + 50 L-alanine + 27 L-glutamine + 832 ADP + 43 L-aspartate + 35 L-glycine + 38 L-arginine + 39 L-asparagine + 37 L-serine + 4 L-cysteine + 11 L-histidine + 28 L-isoleucine + 33 L-proline + 26 L-threonine + 7 L-tryptophan + 21 L-tyrosine + 61 L-leucine + 62 L-lysine + 24 L-phenylalanine + 35 L-valine  (cytoplasm)

20357. YGL103W folding into c (YGL103W_folding_c)
   YGL103W_peptide -> YGL103W_folding  (cytoplasm)

20358. YGL103W Misfolding (YGL103W_misfold_c)
   YGL103W_folding -> YGL103W_misfolding  (cytoplasm)

20359. YGL103W Misfolding (YGL103W_degradation_misfolding_c)
   YGL103W_misfolding -> YGL103W_subunit  (cytoplasm)

20360. r_YGL103W_subunit_degradation
   193 H2O + 193 ATP + YGL103W_subunit -> 193 H+ + 193 phosphate + 5 L-glutamate + 5 L-methionine + 12 L-alanine + 4 L-glutamine + 193 ADP + 5 L-aspartate + 18 L-glycine + 12 L-arginine + 3 L-asparagine + 5 L-serine + 10 L-histidine + 9 L-isoleucine + 8 L-proline + 5 L-threonine + 2 L-tryptophan + 5 L-tyrosine + 9 L-leucine + 18 L-lysine + 5 L-phenylalanine + 10 L-valine  (cytoplasm)

20361. YGL123W folding into c (YGL123W_folding_c)
   YGL123W_peptide -> YGL123W_folding  (cytoplasm)

20362. YGL123W Misfolding (YGL123W_misfold_c)
   YGL123W_folding -> YGL123W_misfolding  (cytoplasm)

20363. YGL123W Misfolding (YGL123W_degradation_misfolding_c)
   YGL123W_misfolding -> YGL123W_subunit  (cytoplasm)

20364. r_YGL123W_subunit_degradation
   330 H2O + 330 ATP + YGL123W_subunit -> 330 H+ + 330 phosphate + 12 L-glutamate + 3 L-methionine + 21 L-alanine + 13 L-glutamine + 330 ADP + 6 L-aspartate + 28 L-glycine + 18 L-arginine + 10 L-asparagine + 12 L-serine + L-cysteine + 3 L-histidine + 17 L-isoleucine + 16 L-proline + 19 L-threonine + 3 L-tryptophan + 4 L-tyrosine + 21 L-leucine + 20 L-lysine + 7 L-phenylalanine + 21 L-valine  (cytoplasm)

20365. YGL135W folding into c (YGL135W_folding_c)
   YGL135W_peptide -> YGL135W_folding  (cytoplasm)

20366. YGL135W Misfolding (YGL135W_misfold_c)
   YGL135W_folding -> YGL135W_misfolding  (cytoplasm)

20367. YGL135W Misfolding (YGL135W_degradation_misfolding_c)
   YGL135W_misfolding -> YGL135W_subunit  (cytoplasm)

20368. r_YGL135W_subunit_degradation
   282 H2O + 282 ATP + YGL135W_subunit -> 282 H+ + 282 phosphate + 9 L-glutamate + 7 L-methionine + 9 L-alanine + 8 L-glutamine + 282 ADP + 12 L-aspartate + 10 L-glycine + 9 L-arginine + 14 L-asparagine + 19 L-serine + 4 L-cysteine + 2 L-histidine + 8 L-isoleucine + 9 L-proline + 6 L-threonine + L-tryptophan + 5 L-tyrosine + 25 L-leucine + 28 L-lysine + 10 L-phenylalanine + 23 L-valine  (cytoplasm)

20369. YGL141W folding into c (YGL141W_folding_c)
   YGL141W_peptide -> YGL141W_folding  (cytoplasm)

20370. YGL141W Misfolding (YGL141W_misfold_c)
   YGL141W_folding -> YGL141W_misfolding  (cytoplasm)

20371. YGL141W Misfolding (YGL141W_degradation_misfolding_c)
   YGL141W_misfolding -> YGL141W_subunit  (cytoplasm)

20372. r_YGL141W_subunit_degradation
   1183 H2O + 1183 ATP + YGL141W_subunit -> 1183 H+ + 1183 phosphate + 67 L-glutamate + 18 L-methionine + 42 L-alanine + 22 L-glutamine + 1183 ADP + 60 L-aspartate + 30 L-glycine + 44 L-arginine + 57 L-asparagine + 80 L-serine + 9 L-cysteine + 17 L-histidine + 50 L-isoleucine + 31 L-proline + 43 L-threonine + 9 L-tryptophan + 39 L-tyrosine + 120 L-leucine + 73 L-lysine + 57 L-phenylalanine + 43 L-valine  (cytoplasm)

20373. YGL147C folding into c (YGL147C_folding_c)
   YGL147C_peptide -> YGL147C_folding  (cytoplasm)

20374. YGL147C Misfolding (YGL147C_misfold_c)
   YGL147C_folding -> YGL147C_misfolding  (cytoplasm)

20375. YGL147C Misfolding (YGL147C_degradation_misfolding_c)
   YGL147C_misfolding -> YGL147C_subunit  (cytoplasm)

20376. r_YGL147C_subunit_degradation
   248 H2O + 248 ATP + YGL147C_subunit -> 248 H+ + 248 phosphate + 9 L-glutamate + 4 L-methionine + 7 L-alanine + 7 L-glutamine + 248 ADP + 11 L-aspartate + 13 L-glycine + 11 L-arginine + 13 L-asparagine + 8 L-serine + L-cysteine + 5 L-histidine + 17 L-isoleucine + 4 L-proline + 12 L-threonine + 6 L-tyrosine + 10 L-leucine + 20 L-lysine + 7 L-phenylalanine + 27 L-valine  (cytoplasm)

20377. YGL173C folding into c (YGL173C_folding_c)
   YGL173C_peptide -> YGL173C_folding  (cytoplasm)

20378. YGL173C Misfolding (YGL173C_misfold_c)
   YGL173C_folding -> YGL173C_misfolding  (cytoplasm)

20379. YGL173C Misfolding (YGL173C_degradation_misfolding_c)
   YGL173C_misfolding -> YGL173C_subunit  (cytoplasm)

20380. r_YGL173C_subunit_degradation
   1986 H2O + 1986 ATP + YGL173C_subunit -> 1986 H+ + 1986 phosphate + 113 L-glutamate + 37 L-methionine + 66 L-alanine + 63 L-glutamine + 1986 ADP + 93 L-aspartate + 82 L-glycine + 65 L-arginine + 89 L-asparagine + 107 L-serine + 6 L-cysteine + 43 L-histidine + 95 L-isoleucine + 91 L-proline + 73 L-threonine + 13 L-tryptophan + 59 L-tyrosine + 146 L-leucine + 138 L-lysine + 78 L-phenylalanine + 72 L-valine  (cytoplasm)

20381. YGL189C folding into c (YGL189C_folding_c)
   YGL189C_peptide -> YGL189C_folding  (cytoplasm)

20382. YGL189C Misfolding (YGL189C_misfold_c)
   YGL189C_folding -> YGL189C_misfolding  (cytoplasm)

20383. YGL189C Misfolding (YGL189C_degradation_misfolding_c)
   YGL189C_misfolding -> YGL189C_subunit  (cytoplasm)

20384. r_YGL189C_subunit_degradation
   154 H2O + 154 ATP + YGL189C_subunit -> 154 H+ + 154 phosphate + 5 L-glutamate + 3 L-methionine + 15 L-alanine + L-glutamine + 154 ADP + 4 L-aspartate + 3 L-glycine + 16 L-arginine + 8 L-asparagine + 8 L-serine + 4 L-cysteine + 3 L-histidine + 6 L-isoleucine + 9 L-proline + L-threonine + 4 L-tyrosine + 4 L-leucine + 15 L-lysine + L-phenylalanine + 10 L-valine  (cytoplasm)

20385. YGR027C folding into c (YGR027C_folding_c)
   YGR027C_peptide -> YGR027C_folding  (cytoplasm)

20386. YGR027C Misfolding (YGR027C_misfold_c)
   YGR027C_folding -> YGR027C_misfolding  (cytoplasm)

20387. YGR027C Misfolding (YGR027C_degradation_misfolding_c)
   YGR027C_misfolding -> YGR027C_subunit  (cytoplasm)

20388. r_YGR027C_subunit_degradation
   140 H2O + 140 ATP + YGR027C_subunit -> 140 H+ + 140 phosphate + 5 L-glutamate + 3 L-methionine + 14 L-alanine + 5 L-glutamine + 140 ADP + 4 L-aspartate + 5 L-glycine + 7 L-arginine + 10 L-serine + 3 L-histidine + 8 L-isoleucine + 4 L-proline + 3 L-threonine + L-tryptophan + 4 L-tyrosine + 9 L-leucine + 18 L-lysine + 6 L-valine  (cytoplasm)

20389. YGR034W folding into c (YGR034W_folding_c)
   YGR034W_peptide -> YGR034W_folding  (cytoplasm)

20390. YGR034W Misfolding (YGR034W_misfold_c)
   YGR034W_folding -> YGR034W_misfolding  (cytoplasm)

20391. YGR034W Misfolding (YGR034W_degradation_misfolding_c)
   YGR034W_misfolding -> YGR034W_subunit  (cytoplasm)

20392. r_YGR034W_subunit_degradation
   165 H2O + 165 ATP + YGR034W_subunit -> 165 H+ + 165 phosphate + 6 L-glutamate + 2 L-methionine + 10 L-alanine + 5 L-glutamine + 165 ADP + 7 L-aspartate + 7 L-glycine + 12 L-arginine + 2 L-asparagine + 12 L-serine + 2 L-histidine + 6 L-isoleucine + 5 L-proline + 3 L-threonine + 3 L-tyrosine + 14 L-leucine + 18 L-lysine + 2 L-phenylalanine + 12 L-valine  (cytoplasm)

20393. YGR085C folding into c (YGR085C_folding_c)
   YGR085C_peptide -> YGR085C_folding  (cytoplasm)

20394. YGR085C Misfolding (YGR085C_misfold_c)
   YGR085C_folding -> YGR085C_misfolding  (cytoplasm)

20395. YGR085C Misfolding (YGR085C_degradation_misfolding_c)
   YGR085C_misfolding -> YGR085C_subunit  (cytoplasm)

20396. r_YGR085C_subunit_degradation
   226 H2O + 226 ATP + YGR085C_subunit -> 226 H+ + 226 phosphate + 10 L-glutamate + 5 L-methionine + 8 L-alanine + 6 L-glutamine + 226 ADP + 11 L-aspartate + 15 L-glycine + 16 L-arginine + 7 L-asparagine + 10 L-serine + L-cysteine + 3 L-histidine + 10 L-isoleucine + 5 L-proline + 12 L-threonine + L-tryptophan + 5 L-tyrosine + 11 L-leucine + 17 L-lysine + 7 L-phenylalanine + 15 L-valine  (cytoplasm)

20397. YGR118W folding into c (YGR118W_folding_c)
   YGR118W_peptide -> YGR118W_folding  (cytoplasm)

20398. YGR118W Misfolding (YGR118W_misfold_c)
   YGR118W_folding -> YGR118W_misfolding  (cytoplasm)

20399. YGR118W Misfolding (YGR118W_degradation_misfolding_c)
   YGR118W_misfolding -> YGR118W_subunit  (cytoplasm)

20400. r_YGR118W_subunit_degradation
   188 H2O + 188 ATP + YGR118W_subunit -> 188 H+ + 188 phosphate + 7 L-glutamate + 2 L-methionine + 9 L-alanine + 2 L-glutamine + 188 ADP + 4 L-aspartate + 16 L-glycine + 12 L-arginine + 10 L-asparagine + 10 L-serine + 2 L-cysteine + 2 L-histidine + 5 L-isoleucine + 6 L-proline + 2 L-threonine + 2 L-tryptophan + L-tyrosine + 13 L-leucine + 22 L-lysine + 6 L-phenylalanine + 13 L-valine  (cytoplasm)

20401. YGR135W folding into c (YGR135W_folding_c)
   YGR135W_peptide -> YGR135W_folding  (cytoplasm)

20402. YGR135W Misfolding (YGR135W_misfold_c)
   YGR135W_folding -> YGR135W_misfolding  (cytoplasm)

20403. YGR135W Misfolding (YGR135W_degradation_misfolding_c)
   YGR135W_misfolding -> YGR135W_subunit  (cytoplasm)

20404. r_YGR135W_subunit_degradation
   335 H2O + 335 ATP + YGR135W_subunit -> 335 H+ + 335 phosphate + 17 L-glutamate + 6 L-methionine + 24 L-alanine + 10 L-glutamine + 335 ADP + 22 L-aspartate + 18 L-glycine + 12 L-arginine + 8 L-asparagine + 17 L-serine + 3 L-histidine + 20 L-isoleucine + 5 L-proline + 22 L-threonine + L-tryptophan + 16 L-tyrosine + 22 L-leucine + 19 L-lysine + 5 L-phenylalanine + 12 L-valine  (cytoplasm)

20405. YGR148C folding into c (YGR148C_folding_c)
   YGR148C_peptide -> YGR148C_folding  (cytoplasm)

20406. YGR148C Misfolding (YGR148C_misfold_c)
   YGR148C_folding -> YGR148C_misfolding  (cytoplasm)

20407. YGR148C Misfolding (YGR148C_degradation_misfolding_c)
   YGR148C_misfolding -> YGR148C_subunit  (cytoplasm)

20408. r_YGR148C_subunit_degradation
   201 H2O + 201 ATP + YGR148C_subunit -> 201 H+ + 201 phosphate + 10 L-glutamate + 2 L-methionine + 18 L-alanine + 7 L-glutamine + 201 ADP + 3 L-aspartate + 9 L-glycine + 17 L-arginine + 4 L-asparagine + 13 L-serine + 2 L-histidine + 6 L-isoleucine + 4 L-proline + 6 L-threonine + L-tryptophan + L-tyrosine + 7 L-leucine + 29 L-lysine + 7 L-phenylalanine + 10 L-valine  (cytoplasm)

20409. YGR214W folding into c (YGR214W_folding_c)
   YGR214W_peptide -> YGR214W_folding  (cytoplasm)

20410. YGR214W Misfolding (YGR214W_misfold_c)
   YGR214W_folding -> YGR214W_misfolding  (cytoplasm)

20411. YGR214W Misfolding (YGR214W_degradation_misfolding_c)
   YGR214W_misfolding -> YGR214W_subunit  (cytoplasm)

20412. r_YGR214W_subunit_degradation
   327 H2O + 327 ATP + YGR214W_subunit -> 327 H+ + 327 phosphate + 27 L-glutamate + 3 L-methionine + 31 L-alanine + 9 L-glutamine + 327 ADP + 13 L-aspartate + 11 L-glycine + 15 L-arginine + 11 L-asparagine + 11 L-serine + L-cysteine + 5 L-histidine + 15 L-isoleucine + 16 L-proline + 17 L-threonine + 5 L-tryptophan + 6 L-tyrosine + 19 L-leucine + 7 L-lysine + 9 L-phenylalanine + 22 L-valine  (cytoplasm)

20413. YGR253C folding into c (YGR253C_folding_c)
   YGR253C_peptide -> YGR253C_folding  (cytoplasm)

20414. YGR253C Misfolding (YGR253C_misfold_c)
   YGR253C_folding -> YGR253C_misfolding  (cytoplasm)

20415. YGR253C Misfolding (YGR253C_degradation_misfolding_c)
   YGR253C_misfolding -> YGR253C_subunit  (cytoplasm)

20416. r_YGR253C_subunit_degradation
   338 H2O + 338 ATP + YGR253C_subunit -> 338 H+ + 338 phosphate + 33 L-glutamate + 7 L-methionine + 26 L-alanine + 7 L-glutamine + 338 ADP + 14 L-aspartate + 19 L-glycine + 11 L-arginine + 7 L-asparagine + 22 L-serine + 3 L-cysteine + 6 L-histidine + 15 L-isoleucine + 5 L-proline + 13 L-threonine + L-tryptophan + 8 L-tyrosine + 28 L-leucine + 15 L-lysine + 8 L-phenylalanine + 13 L-valine  (cytoplasm)

20417. YHL001W folding into c (YHL001W_folding_c)
   YHL001W_peptide -> YHL001W_folding  (cytoplasm)

20418. YHL001W Misfolding (YHL001W_misfold_c)
   YHL001W_folding -> YHL001W_misfolding  (cytoplasm)

20419. YHL001W Misfolding (YHL001W_degradation_misfolding_c)
   YHL001W_misfolding -> YHL001W_subunit  (cytoplasm)

20420. r_YHL001W_subunit_degradation
   179 H2O + 179 ATP + YHL001W_subunit -> 179 H+ + 179 phosphate + 5 L-glutamate + 3 L-methionine + 21 L-alanine + 7 L-glutamine + 179 ADP + 4 L-aspartate + 8 L-glycine + 11 L-arginine + 2 L-asparagine + 7 L-serine + L-cysteine + 8 L-isoleucine + 4 L-proline + 7 L-threonine + 4 L-tryptophan + L-tyrosine + 11 L-leucine + 17 L-lysine + 3 L-phenylalanine + 15 L-valine  (cytoplasm)

20421. YHL015W folding into c (YHL015W_folding_c)
   YHL015W_peptide -> YHL015W_folding  (cytoplasm)

20422. YHL015W Misfolding (YHL015W_misfold_c)
   YHL015W_folding -> YHL015W_misfolding  (cytoplasm)

20423. YHL015W Misfolding (YHL015W_degradation_misfolding_c)
   YHL015W_misfolding -> YHL015W_subunit  (cytoplasm)

20424. r_YHL015W_subunit_degradation
   157 H2O + 157 ATP + YHL015W_subunit -> 157 H+ + 157 phosphate + 12 L-glutamate + 3 L-methionine + 3 L-alanine + 11 L-glutamine + 157 ADP + 3 L-aspartate + 4 L-glycine + 6 L-arginine + 6 L-asparagine + 7 L-serine + 2 L-histidine + 12 L-isoleucine + 5 L-proline + 10 L-threonine + L-tryptophan + 2 L-tyrosine + 6 L-leucine + 14 L-lysine + L-phenylalanine + 14 L-valine  (cytoplasm)

20425. YHL030W folding into c (YHL030W_folding_c)
   YHL030W_peptide -> YHL030W_folding  (cytoplasm)

20426. YHL030W Misfolding (YHL030W_misfold_c)
   YHL030W_folding -> YHL030W_misfolding  (cytoplasm)

20427. YHL030W Misfolding (YHL030W_degradation_misfolding_c)
   YHL030W_misfolding -> YHL030W_subunit  (cytoplasm)

20428. r_YHL030W_subunit_degradation
   2428 H2O + 2428 ATP + YHL030W_subunit -> 2428 H+ + 2428 phosphate + 115 L-glutamate + 38 L-methionine + 107 L-alanine + 85 L-glutamine + 2428 ADP + 96 L-aspartate + 67 L-glycine + 72 L-arginine + 108 L-asparagine + 188 L-serine + 23 L-cysteine + 23 L-histidine + 158 L-isoleucine + 65 L-proline + 110 L-threonine + 17 L-tryptophan + 46 L-tyrosine + 222 L-leucine + 127 L-lysine + 93 L-phenylalanine + 109 L-valine  (cytoplasm)

20429. YHL033C folding into c (YHL033C_folding_c)
   YHL033C_peptide -> YHL033C_folding  (cytoplasm)

20430. YHL033C Misfolding (YHL033C_misfold_c)
   YHL033C_folding -> YHL033C_misfolding  (cytoplasm)

20431. YHL033C Misfolding (YHL033C_degradation_misfolding_c)
   YHL033C_misfolding -> YHL033C_subunit  (cytoplasm)

20432. r_YHL033C_subunit_degradation
   332 H2O + 332 ATP + YHL033C_subunit -> 332 H+ + 332 phosphate + 13 L-glutamate + 4 L-methionine + 35 L-alanine + 9 L-glutamine + 332 ADP + 10 L-aspartate + 13 L-glycine + 12 L-arginine + 13 L-asparagine + 11 L-serine + L-cysteine + 3 L-histidine + 10 L-isoleucine + 15 L-proline + 14 L-threonine + 2 L-tryptophan + 8 L-tyrosine + 20 L-leucine + 36 L-lysine + 7 L-phenylalanine + 21 L-valine  (cytoplasm)

20433. YHR010W folding into c (YHR010W_folding_c)
   YHR010W_peptide -> YHR010W_folding  (cytoplasm)

20434. YHR010W Misfolding (YHR010W_misfold_c)
   YHR010W_folding -> YHR010W_misfolding  (cytoplasm)

20435. YHR010W Misfolding (YHR010W_degradation_misfolding_c)
   YHR010W_misfolding -> YHR010W_subunit  (cytoplasm)

20436. r_YHR010W_subunit_degradation
   176 H2O + 176 ATP + YHR010W_subunit -> 176 H+ + 176 phosphate + 9 L-glutamate + 2 L-methionine + 12 L-alanine + 4 L-glutamine + 176 ADP + 2 L-aspartate + 8 L-glycine + 8 L-arginine + 3 L-asparagine + 6 L-serine + 6 L-histidine + 4 L-isoleucine + 6 L-proline + 6 L-threonine + L-tryptophan + 4 L-tyrosine + 7 L-leucine + 23 L-lysine + 9 L-phenylalanine + 17 L-valine  (cytoplasm)

20437. YHR021C folding into c (YHR021C_folding_c)
   YHR021C_peptide -> YHR021C_folding  (cytoplasm)

20438. YHR021C Misfolding (YHR021C_misfold_c)
   YHR021C_folding -> YHR021C_misfolding  (cytoplasm)

20439. YHR021C Misfolding (YHR021C_degradation_misfolding_c)
   YHR021C_misfolding -> YHR021C_subunit  (cytoplasm)

20440. r_YHR021C_subunit_degradation
   106 H2O + 106 ATP + YHR021C_subunit -> 106 H+ + 106 phosphate + 3 L-glutamate + 2 L-methionine + 6 L-alanine + 3 L-glutamine + 106 ADP + 2 L-aspartate + 5 L-glycine + 4 L-arginine + L-asparagine + 7 L-serine + 5 L-cysteine + 3 L-histidine + L-isoleucine + 4 L-proline + 10 L-threonine + L-tyrosine + 9 L-leucine + 7 L-lysine + 3 L-phenylalanine + 7 L-valine  (cytoplasm)

20441. YHR027C folding into c (YHR027C_folding_c)
   YHR027C_peptide -> YHR027C_folding  (cytoplasm)

20442. YHR027C Misfolding (YHR027C_misfold_c)
   YHR027C_folding -> YHR027C_misfolding  (cytoplasm)

20443. YHR027C Misfolding (YHR027C_degradation_misfolding_c)
   YHR027C_misfolding -> YHR027C_subunit  (cytoplasm)

20444. r_YHR027C_subunit_degradation
   1290 H2O + 1290 ATP + YHR027C_subunit -> 1290 H+ + 1290 phosphate + 98 L-glutamate + 24 L-methionine + 76 L-alanine + 34 L-glutamine + 1290 ADP + 76 L-aspartate + 67 L-glycine + 25 L-arginine + 40 L-asparagine + 75 L-serine + 8 L-cysteine + 22 L-histidine + 56 L-isoleucine + 32 L-proline + 54 L-threonine + 6 L-tryptophan + 31 L-tyrosine + 115 L-leucine + 63 L-lysine + 28 L-phenylalanine + 64 L-valine  (cytoplasm)

20445. YHR141C folding into c (YHR141C_folding_c)
   YHR141C_peptide -> YHR141C_folding  (cytoplasm)

20446. YHR141C Misfolding (YHR141C_misfold_c)
   YHR141C_folding -> YHR141C_misfolding  (cytoplasm)

20447. YHR141C Misfolding (YHR141C_degradation_misfolding_c)
   YHR141C_misfolding -> YHR141C_subunit  (cytoplasm)

20448. r_YHR141C_subunit_degradation
   137 H2O + 137 ATP + YHR141C_subunit -> 137 H+ + 137 phosphate + 3 L-glutamate + 2 L-methionine + 6 L-alanine + 9 L-glutamine + 137 ADP + L-aspartate + 9 L-glycine + 8 L-arginine + L-asparagine + 2 L-serine + 5 L-cysteine + 4 L-histidine + 2 L-proline + 10 L-threonine + 3 L-tyrosine + 7 L-leucine + 23 L-lysine + 5 L-phenylalanine + 7 L-valine  (cytoplasm)

20449. YHR170W folding into c (YHR170W_folding_c)
   YHR170W_peptide -> YHR170W_folding  (cytoplasm)

20450. YHR170W Misfolding (YHR170W_misfold_c)
   YHR170W_folding -> YHR170W_misfolding  (cytoplasm)

20451. YHR170W Misfolding (YHR170W_degradation_misfolding_c)
   YHR170W_misfolding -> YHR170W_subunit  (cytoplasm)

20452. r_YHR170W_subunit_degradation
   673 H2O + 673 ATP + YHR170W_subunit -> 673 H+ + 673 phosphate + 38 L-glutamate + 13 L-methionine + 32 L-alanine + 27 L-glutamine + 673 ADP + 39 L-aspartate + 19 L-glycine + 27 L-arginine + 24 L-asparagine + 32 L-serine + 13 L-cysteine + 14 L-histidine + 35 L-isoleucine + 20 L-proline + 31 L-threonine + 5 L-tryptophan + 16 L-tyrosine + 47 L-leucine + 31 L-lysine + 18 L-phenylalanine + 38 L-valine  (cytoplasm)

20453. YHR200W folding into c (YHR200W_folding_c)
   YHR200W_peptide -> YHR200W_folding  (cytoplasm)

20454. YHR200W Misfolding (YHR200W_misfold_c)
   YHR200W_folding -> YHR200W_misfolding  (cytoplasm)

20455. YHR200W Misfolding (YHR200W_degradation_misfolding_c)
   YHR200W_misfolding -> YHR200W_subunit  (cytoplasm)

20456. r_YHR200W_subunit_degradation
   348 H2O + 348 ATP + YHR200W_subunit -> 348 H+ + 348 phosphate + 25 L-glutamate + 8 L-methionine + 20 L-alanine + 24 L-glutamine + 348 ADP + 15 L-aspartate + 18 L-glycine + 14 L-arginine + 15 L-asparagine + 19 L-serine + L-cysteine + 6 L-histidine + 17 L-isoleucine + 12 L-proline + 14 L-threonine + 2 L-tyrosine + 24 L-leucine + 9 L-lysine + 12 L-phenylalanine + 14 L-valine  (cytoplasm)

20457. YHR203C folding into c (YHR203C_folding_c)
   YHR203C_peptide -> YHR203C_folding  (cytoplasm)

20458. YHR203C Misfolding (YHR203C_misfold_c)
   YHR203C_folding -> YHR203C_misfolding  (cytoplasm)

20459. YHR203C Misfolding (YHR203C_degradation_misfolding_c)
   YHR203C_misfolding -> YHR203C_subunit  (cytoplasm)

20460. r_YHR203C_subunit_degradation
   339 H2O + 339 ATP + YHR203C_subunit -> 339 H+ + 339 phosphate + 9 L-glutamate + 4 L-methionine + 15 L-alanine + 5 L-glutamine + 339 ADP + 18 L-aspartate + 24 L-glycine + 22 L-arginine + 10 L-asparagine + 8 L-serine + L-cysteine + 10 L-histidine + 16 L-isoleucine + 12 L-proline + 14 L-threonine + L-tryptophan + 9 L-tyrosine + 25 L-leucine + 27 L-lysine + 9 L-phenylalanine + 23 L-valine  (cytoplasm)

20461. YIL018W folding into c (YIL018W_folding_c)
   YIL018W_peptide -> YIL018W_folding  (cytoplasm)

20462. YIL018W Misfolding (YIL018W_misfold_c)
   YIL018W_folding -> YIL018W_misfolding  (cytoplasm)

20463. YIL018W Misfolding (YIL018W_degradation_misfolding_c)
   YIL018W_misfolding -> YIL018W_subunit  (cytoplasm)

20464. r_YIL018W_subunit_degradation
   330 H2O + 330 ATP + YIL018W_subunit -> 330 H+ + 330 phosphate + 8 L-glutamate + 3 L-methionine + 23 L-alanine + 8 L-glutamine + 330 ADP + 9 L-aspartate + 35 L-glycine + 26 L-arginine + 11 L-asparagine + 15 L-serine + 10 L-histidine + 18 L-isoleucine + 11 L-proline + 10 L-threonine + L-tryptophan + 7 L-tyrosine + 16 L-leucine + 19 L-lysine + 5 L-phenylalanine + 20 L-valine  (cytoplasm)

20465. YIL035C folding into c (YIL035C_folding_c)
   YIL035C_peptide -> YIL035C_folding  (cytoplasm)

20466. YIL035C Misfolding (YIL035C_misfold_c)
   YIL035C_folding -> YIL035C_misfolding  (cytoplasm)

20467. YIL035C Misfolding (YIL035C_degradation_misfolding_c)
   YIL035C_misfolding -> YIL035C_subunit  (cytoplasm)

20468. r_YIL035C_subunit_degradation
   483 H2O + 483 ATP + YIL035C_subunit -> 483 H+ + 483 phosphate + 25 L-glutamate + 13 L-methionine + 10 L-alanine + 10 L-glutamine + 483 ADP + 29 L-aspartate + 13 L-glycine + 20 L-arginine + 19 L-asparagine + 14 L-serine + 2 L-cysteine + 13 L-histidine + 30 L-isoleucine + 16 L-proline + 17 L-threonine + 7 L-tryptophan + 22 L-tyrosine + 32 L-leucine + 38 L-lysine + 20 L-phenylalanine + 23 L-valine  (cytoplasm)

20469. YIL052C folding into c (YIL052C_folding_c)
   YIL052C_peptide -> YIL052C_folding  (cytoplasm)

20470. YIL052C Misfolding (YIL052C_misfold_c)
   YIL052C_folding -> YIL052C_misfolding  (cytoplasm)

20471. YIL052C Misfolding (YIL052C_degradation_misfolding_c)
   YIL052C_misfolding -> YIL052C_subunit  (cytoplasm)

20472. r_YIL052C_subunit_degradation
   157 H2O + 157 ATP + YIL052C_subunit -> 157 H+ + 157 phosphate + 6 L-glutamate + 2 L-methionine + 10 L-alanine + 6 L-glutamine + 157 ADP + L-aspartate + 7 L-glycine + 13 L-arginine + 4 L-asparagine + 8 L-serine + 4 L-cysteine + 2 L-histidine + 6 L-isoleucine + 4 L-proline + 9 L-threonine + 3 L-tyrosine + 5 L-leucine + 19 L-lysine + 2 L-phenylalanine + 11 L-valine  (cytoplasm)

20473. YIL069C folding into c (YIL069C_folding_c)
   YIL069C_peptide -> YIL069C_folding  (cytoplasm)

20474. YIL069C Misfolding (YIL069C_misfold_c)
   YIL069C_folding -> YIL069C_misfolding  (cytoplasm)

20475. YIL069C Misfolding (YIL069C_degradation_misfolding_c)
   YIL069C_misfolding -> YIL069C_subunit  (cytoplasm)

20476. r_YIL069C_subunit_degradation
   175 H2O + 175 ATP + YIL069C_subunit -> 175 H+ + 175 phosphate + 8 L-glutamate + 2 L-methionine + 13 L-alanine + 5 L-glutamine + 175 ADP + 6 L-aspartate + 9 L-glycine + 14 L-arginine + 6 L-asparagine + 7 L-serine + L-histidine + 3 L-isoleucine + 3 L-proline + 5 L-threonine + 4 L-tyrosine + 9 L-leucine + 19 L-lysine + 7 L-phenylalanine + 15 L-valine  (cytoplasm)

20477. YIL075C folding into c (YIL075C_folding_c)
   YIL075C_peptide -> YIL075C_folding  (cytoplasm)

20478. YIL075C Misfolding (YIL075C_misfold_c)
   YIL075C_folding -> YIL075C_misfolding  (cytoplasm)

20479. YIL075C Misfolding (YIL075C_degradation_misfolding_c)
   YIL075C_misfolding -> YIL075C_subunit  (cytoplasm)

20480. r_YIL075C_subunit_degradation
   1228 H2O + 1228 ATP + YIL075C_subunit -> 1228 H+ + 1228 phosphate + 60 L-glutamate + 22 L-methionine + 88 L-alanine + 31 L-glutamine + 1228 ADP + 58 L-aspartate + 60 L-glycine + 33 L-arginine + 52 L-asparagine + 68 L-serine + 8 L-cysteine + 12 L-histidine + 55 L-isoleucine + 28 L-proline + 56 L-threonine + 5 L-tryptophan + 34 L-tyrosine + 104 L-leucine + 75 L-lysine + 38 L-phenylalanine + 59 L-valine  (cytoplasm)

20481. YIL133C folding into c (YIL133C_folding_c)
   YIL133C_peptide -> YIL133C_folding  (cytoplasm)

20482. YIL133C Misfolding (YIL133C_misfold_c)
   YIL133C_folding -> YIL133C_misfolding  (cytoplasm)

20483. YIL133C Misfolding (YIL133C_degradation_misfolding_c)
   YIL133C_misfolding -> YIL133C_subunit  (cytoplasm)

20484. r_YIL133C_subunit_degradation
   258 H2O + 258 ATP + YIL133C_subunit -> 258 H+ + 258 phosphate + 10 L-glutamate + 3 L-methionine + 24 L-alanine + 4 L-glutamine + 258 ADP + 5 L-aspartate + 13 L-glycine + 16 L-arginine + 5 L-asparagine + 11 L-serine + 4 L-histidine + 5 L-isoleucine + 8 L-proline + 8 L-threonine + L-tryptophan + 8 L-tyrosine + 18 L-leucine + 26 L-lysine + 9 L-phenylalanine + 22 L-valine  (cytoplasm)

20485. YIR012W folding into c (YIR012W_folding_c)
   YIR012W_peptide -> YIR012W_folding  (cytoplasm)

20486. YIR012W Misfolding (YIR012W_misfold_c)
   YIR012W_folding -> YIR012W_misfolding  (cytoplasm)

20487. YIR012W Misfolding (YIR012W_degradation_misfolding_c)
   YIR012W_misfolding -> YIR012W_subunit  (cytoplasm)

20488. r_YIR012W_subunit_degradation
   560 H2O + 560 ATP + YIR012W_subunit -> 560 H+ + 560 phosphate + 38 L-glutamate + 13 L-methionine + 24 L-alanine + 20 L-glutamine + 560 ADP + 27 L-aspartate + 37 L-glycine + 5 L-arginine + 22 L-asparagine + 32 L-serine + 11 L-cysteine + 12 L-histidine + 23 L-isoleucine + 13 L-proline + 30 L-threonine + 8 L-tryptophan + 5 L-tyrosine + 38 L-leucine + 18 L-lysine + 20 L-phenylalanine + 36 L-valine  (cytoplasm)

20489. YJL001W folding into c (YJL001W_folding_c)
   YJL001W_peptide -> YJL001W_folding  (cytoplasm)

20490. YJL001W Misfolding (YJL001W_misfold_c)
   YJL001W_folding -> YJL001W_misfolding  (cytoplasm)

20491. YJL001W Misfolding (YJL001W_degradation_misfolding_c)
   YJL001W_misfolding -> YJL001W_subunit  (cytoplasm)

20492. r_YJL001W_subunit_degradation
   279 H2O + 279 ATP + YJL001W_subunit -> 279 H+ + 279 phosphate + 12 L-glutamate + 5 L-methionine + 17 L-alanine + 6 L-glutamine + 279 ADP + 14 L-aspartate + 20 L-glycine + 8 L-arginine + 8 L-asparagine + 16 L-serine + 4 L-cysteine + 4 L-histidine + 17 L-isoleucine + 4 L-proline + 17 L-threonine + 2 L-tryptophan + 12 L-tyrosine + 14 L-leucine + 14 L-lysine + 6 L-phenylalanine + 16 L-valine  (cytoplasm)

20493. YJL122W folding into c (YJL122W_folding_c)
   YJL122W_peptide -> YJL122W_folding  (cytoplasm)

20494. YJL122W Misfolding (YJL122W_misfold_c)
   YJL122W_folding -> YJL122W_misfolding  (cytoplasm)

20495. YJL122W Misfolding (YJL122W_degradation_misfolding_c)
   YJL122W_misfolding -> YJL122W_subunit  (cytoplasm)

20496. r_YJL122W_subunit_degradation
   227 H2O + 227 ATP + YJL122W_subunit -> 227 H+ + 227 phosphate + 10 L-glutamate + 3 L-methionine + 13 L-alanine + 7 L-glutamine + 227 ADP + 8 L-aspartate + 9 L-glycine + 9 L-arginine + 12 L-asparagine + 21 L-serine + 3 L-histidine + 8 L-isoleucine + 6 L-proline + 11 L-threonine + L-tryptophan + 2 L-tyrosine + 19 L-leucine + 23 L-lysine + 3 L-phenylalanine + 8 L-valine  (cytoplasm)

20497. YJL136C folding into c (YJL136C_folding_c)
   YJL136C_peptide -> YJL136C_folding  (cytoplasm)

20498. YJL136C Misfolding (YJL136C_misfold_c)
   YJL136C_folding -> YJL136C_misfolding  (cytoplasm)

20499. YJL136C Misfolding (YJL136C_degradation_misfolding_c)
   YJL136C_misfolding -> YJL136C_subunit  (cytoplasm)

20500. r_YJL136C_subunit_degradation
   113 H2O + 113 ATP + YJL136C_subunit -> 113 H+ + 113 phosphate + 6 L-glutamate + 2 L-methionine + 7 L-alanine + 3 L-glutamine + 113 ADP + 7 L-aspartate + 6 L-glycine + 7 L-arginine + 6 L-asparagine + 8 L-serine + L-cysteine + L-histidine + 5 L-isoleucine + 2 L-proline + 2 L-threonine + L-tryptophan + 5 L-tyrosine + 7 L-leucine + 5 L-lysine + 7 L-valine  (cytoplasm)

20501. YJL177W folding into c (YJL177W_folding_c)
   YJL177W_peptide -> YJL177W_folding  (cytoplasm)

20502. YJL177W Misfolding (YJL177W_misfold_c)
   YJL177W_folding -> YJL177W_misfolding  (cytoplasm)

20503. YJL177W Misfolding (YJL177W_degradation_misfolding_c)
   YJL177W_misfolding -> YJL177W_subunit  (cytoplasm)

20504. r_YJL177W_subunit_degradation
   239 H2O + 239 ATP + YJL177W_subunit -> 239 H+ + 239 phosphate + 10 L-glutamate + 2 L-methionine + 27 L-alanine + 12 L-glutamine + 239 ADP + 3 L-aspartate + 10 L-glycine + 19 L-arginine + 8 L-asparagine + 14 L-serine + 4 L-histidine + 8 L-isoleucine + 5 L-proline + 11 L-threonine + 2 L-tryptophan + 6 L-tyrosine + 10 L-leucine + 17 L-lysine + 5 L-phenylalanine + 12 L-valine  (cytoplasm)

20505. YJL189W folding into c (YJL189W_folding_c)
   YJL189W_peptide -> YJL189W_folding  (cytoplasm)

20506. YJL189W Misfolding (YJL189W_misfold_c)
   YJL189W_folding -> YJL189W_misfolding  (cytoplasm)

20507. YJL189W Misfolding (YJL189W_degradation_misfolding_c)
   YJL189W_misfolding -> YJL189W_subunit  (cytoplasm)

20508. r_YJL189W_subunit_degradation
   66 H2O + 66 ATP + YJL189W_subunit -> 66 H+ + 66 phosphate + 4 L-methionine + 5 L-alanine + 4 L-glutamine + 66 ADP + 9 L-arginine + 6 L-asparagine + L-serine + 4 L-isoleucine + 2 L-proline + 3 L-threonine + 2 L-tryptophan + L-tyrosine + 2 L-leucine + 8 L-lysine + L-phenylalanine  (cytoplasm)

20509. YJL190C folding into c (YJL190C_folding_c)
   YJL190C_peptide -> YJL190C_folding  (cytoplasm)

20510. YJL190C Misfolding (YJL190C_misfold_c)
   YJL190C_folding -> YJL190C_misfolding  (cytoplasm)

20511. YJL190C Misfolding (YJL190C_degradation_misfolding_c)
   YJL190C_misfolding -> YJL190C_subunit  (cytoplasm)

20512. r_YJL190C_subunit_degradation
   169 H2O + 169 ATP + YJL190C_subunit -> 169 H+ + 169 phosphate + 6 L-glutamate + 4 L-methionine + 8 L-alanine + 5 L-glutamine + 169 ADP + 5 L-aspartate + 11 L-glycine + 9 L-arginine + 7 L-asparagine + 8 L-serine + L-cysteine + 4 L-histidine + 13 L-isoleucine + 3 L-proline + 5 L-threonine + L-tryptophan + 4 L-tyrosine + 10 L-leucine + 11 L-lysine + 5 L-phenylalanine + 11 L-valine  (cytoplasm)

20513. YJL191W folding into c (YJL191W_folding_c)
   YJL191W_peptide -> YJL191W_folding  (cytoplasm)

20514. YJL191W Misfolding (YJL191W_misfold_c)
   YJL191W_folding -> YJL191W_misfolding  (cytoplasm)

20515. YJL191W Misfolding (YJL191W_degradation_misfolding_c)
   YJL191W_misfolding -> YJL191W_subunit  (cytoplasm)

20516. r_YJL191W_subunit_degradation
   179 H2O + 179 ATP + YJL191W_subunit -> 179 H+ + 179 phosphate + 4 L-glutamate + 4 L-methionine + 18 L-alanine + 4 L-glutamine + 179 ADP + 9 L-aspartate + 15 L-glycine + 15 L-arginine + 3 L-asparagine + 8 L-serine + L-cysteine + 2 L-histidine + 6 L-isoleucine + 5 L-proline + 11 L-threonine + 2 L-tyrosine + 7 L-leucine + 9 L-lysine + 3 L-phenylalanine + 13 L-valine  (cytoplasm)

20517. YJR094W_A folding into c (YJR094W_A_folding_c)
   YJR094W_A_peptide -> YJR094W_A_folding  (cytoplasm)

20518. YJR094W_A Misfolding (YJR094W_A_misfold_c)
   YJR094W_A_folding -> YJR094W_A_misfolding  (cytoplasm)